One subsystem of AGORA2 Bifidobacterium animalis subsp animalis ATCC 25527, a genome-scale metabolic model of Bifidobacterium animalis subsp animalis ATCC 25527, version 2.01: 13 reactions and 4 genes.

1. Fatty-Acid- Coenzyme A Ligase (Tetradecanoate), EC 6.2.1.3
   ATP + CoA + tetradecanoate (n-C14:0) -> AMP + Diphosphate + Tetradecanoyl-CoA (n-C14:0CoA)  (cytosol)
   Genes: BANAN_RS03840 or BANAN_RS04550 or BANAN_RS06860 or BANAN_RS03410

2. C160 Fatty Acid Activation, EC 6.2.1.3
   ATP + CoA + Hexadecanoate (n-C16:0) -> AMP + Palmitoyl-CoA (n-C16:0CoA) + Diphosphate  (cytosol)
   Genes: BANAN_RS03840 or BANAN_RS04550 or BANAN_RS06860 or BANAN_RS03410

3. Fatty-Acid- Coenzyme A Ligase (Hexadecenoate)
   ATP + CoA + Hexadecenoate (n-C16:1) <-> AMP + Hexadecenoyl-CoA (n-C16:1CoA) + Diphosphate  (cytosol)
   Genes: BANAN_RS03840 or BANAN_RS03410 or BANAN_RS06860 or BANAN_RS04550

4. C180 Fatty Acid Activation, EC 6.2.1.3
   ATP + CoA + octadecanoate (n-C18:0) -> AMP + Diphosphate + Stearoyl-CoA (n-C18:0CoA)  (cytosol)
   Genes: BANAN_RS06860 or BANAN_RS04550 or BANAN_RS03410 or BANAN_RS03840

5. C181 Fatty Acid Activation, EC 6.2.1.3
   ATP + CoA + octadecenoate (n-C18:1) -> AMP + Octadecenoyl-CoA (n-C18:1CoA) + Diphosphate  (cytosol)
   Genes: BANAN_RS03840 or BANAN_RS06860 or BANAN_RS04550 or BANAN_RS03410

6. fatty-acid--CoA ligase (ANTEISO15), EC 6.2.1.3
   ATP + CoA + Fatty acid (Anteiso-C15:0) <-> fa4coa,Anteiso-C15:0 CoA Anteisopentadecanoyl-CoA + AMP + Diphosphate  (cytosol)
   Genes: BANAN_RS06860 or BANAN_RS03410 or BANAN_RS04550 or BANAN_RS03840

7. fatty-acid--CoA ligase (ISO14), EC 6.2.1.3
   ATP + CoA + Fatty acid (Iso-C14:0) <-> AMP + fa1coa,Iso-C14:0 CoA Isotetradecanoyl-CoA + Diphosphate  (cytosol)
   Genes: BANAN_RS04550 or BANAN_RS06860 or BANAN_RS03410 or BANAN_RS03840

8. fatty-acid--CoA ligase (ISO15), EC 6.2.1.3
   ATP + CoA + Fatty acid (Iso-C15:0) <-> AMP + fa3coa,Iso-C15:0 CoA Isopentadecanoyl-CoA + Diphosphate  (cytosol)
   Genes: BANAN_RS03410 or BANAN_RS06860 or BANAN_RS04550 or BANAN_RS03840

9. fatty-acid--CoA ligase (ISO16), EC 6.2.1.3
   ATP + CoA + Fatty acid (iso-C16:0) <-> AMP + fa6coa,Iso-C16:0 CoA Isohexadecanoyl-CoA + Diphosphate  (cytosol)
   Genes: BANAN_RS06860 or BANAN_RS04550 or BANAN_RS03410 or BANAN_RS03840

10. b-ketoacyl synthetase (Iso-C17:0), EC 2.3.1.41
   17 H+ + Isovaleryl-CoA + 6 Malonyl-CoA + 12 NADPH -> 6 CO2 + 7 CoA + Fatty acid (Iso-C17:0) + 5 H2O + 12 NADP+  (cytosol)

11. fatty-acid--CoA ligase (ISO17), EC 6.2.1.3
   ATP + CoA + Fatty acid (Iso-C17:0) <-> AMP + fa11coa, Iso-C17:0 CoA Isoheptadecanoyl-CoA + Diphosphate  (cytosol)
   Genes: BANAN_RS03410 or BANAN_RS06860 or BANAN_RS04550 or BANAN_RS03840

12. b-ketoacyl synthetase (Anteiso-C17:0), EC 2.3.1.41
   2-methylbutanoyl-CoA(4-) + 17 H+ + 6 Malonyl-CoA + 12 NADPH -> 6 CO2 + 7 CoA + Fatty acid (Anteiso-C17:0) + 5 H2O + 12 NADP+  (cytosol)

13. fatty-acid--CoA ligase (ANTEISO17), EC 6.2.1.3
   ATP + CoA + Fatty acid (Anteiso-C17:0) <-> fa12coa,Anteiso-C17:0 CoA Anteisoheptadecanoyl-CoA + AMP + Diphosphate  (cytosol)
   Genes: BANAN_RS03840 or BANAN_RS04550 or BANAN_RS06860 or BANAN_RS03410

Genes: BANAN_RS03840, BANAN_RS04550, BANAN_RS06860, BANAN_RS03410

Subsystem: Fatty acid synthesis